D-Glutamine and D-glutamate metabolism in an organism or community that the file does not name
Subsystem of PS_utrecht_gapfilled_RCH2-oxoglutarate (NJPBioInfoProjects/bf768_final_project_psimiae_database), a genome-scale metabolic model of an organism or community that the file does not name. It holds 3 reactions.
The model file names no subsystems; reactions are grouped by the subsystem or pathway that their identifiers have in BiGG, VMH, KEGG or MetaCyc, so a group may be only a fragment of its pathway.

1. glutamate racemase (rxn00193_c0), EC 5.1.1.3
   L-Glutamate => D-Glutamate  (cytosol)

2. UDP-N-acetylmuramoyl-L-alanine:D-glutamate ligase(ADP-forming) (rxn02008_c0), EC 6.3.2.9
   UDP-N-acetylmuramoyl-L-alanine + D-Glutamate + ATP => Phosphate + ADP + H+ + UDP-N-acetylmuramoyl-L-alanyl-D-glutamate  (cytosol)

3. UDP-N-acetylmuramate:L-alanine ligase (ADP-forming) (rxn02286_c0), EC 6.3.2.8
   ATP + L-Alanine + UDP-MurNAc => ADP + UDP-N-acetylmuramoyl-L-alanine + Phosphate + H+  (cytosol)